One subsystem of AGORA2 Enterococcus faecalis UAA943, a genome-scale metabolic model of Enterococcus faecalis UAA943, version 2.01: 22 reactions and 16 genes.

1. Carbamoyl-Phosphate Synthase (Glutamine-Hydrolysing), EC 6.3.5.5
   2 ATP + L-glutamine + H2O + Bicarbonate -> 2 ADP + Carbamoyl phosphate + L-glutamate + 2 H+ + phosphate  (cytosol)
   Genes: 1157377.3.1599_1.peg or 1157377.3.1600_4.peg

2. aspartate carbamoyltransferase, EC 2.1.3.2
   L-aspartate + Carbamoyl phosphate -> N-Carbamoyl-L-aspartate + H+ + phosphate  (cytosol)
   Genes: 1157377.3.1602_5.peg

3. Dihydroorotase, EC 3.5.2.3
   (S)-dihydroorotate + H2O <-> N-Carbamoyl-L-aspartate + H+  (cytosol)
   Genes: 1157377.3.1601_6.peg

4. CTP Synthase (Glutamine), EC 6.3.4.2
   ATP + L-glutamine + H2O + UTP -> ADP + CTP + L-glutamate + 2 H+ + phosphate  (cytosol)
   Genes: 1157377.3.1119_19.peg

5. Fumarate dependent DHORD, EC 1.3.98.1
   (S)-dihydroorotate + Fumarate -> Orotate + Succinate  (cytosol)
   Genes: 1157377.3.2165_8.peg or 1157377.3.296_9.peg

6. Orotidine-5-phosphate pyrophosphate phosphoribosyltransferase, EC 2.4.2.10
   Orotate + 5-Phospho-alpha-D-ribose 1-diphosphate -> Orotidine 5-phosphate + Diphosphate  (cytosol)
   Genes: 1157377.3.1595_13.peg

7. Orotidine-5-Phosphate Decarboxylase, EC 4.1.1.23
   H+ + Orotidine 5-phosphate -> CO2 + UMP  (cytosol)
   Genes: 1157377.3.1596_14.peg

8. Uridine Kinase (ATP:Uridine), EC 2.7.1.213, 2.7.1.48
   ATP + Uridine -> ADP + H+ + UMP  (cytosol)
   Genes: SCU_RS06520

9. cytidine kinase (dCTP:Cytidine), EC 2.7.1.48
   Cytidine + dCTP -> CMP + dCDP + H+  (cytosol)
   Genes: SCU_RS06520

10. cytidine kinase (dUTP:Cytidine), EC 2.7.1.48
   Cytidine + dUTP -> CMP + dUDP + H+  (cytosol)
   Genes: SCU_RS06520

11. cytidine kinase (dATP:Cytidine), EC 2.7.1.48
   Cytidine + dATP -> CMP + dADP + H+  (cytosol)
   Genes: SCU_RS06520

12. cytidine kinase (dGTP:Cytidine), EC 2.7.1.48
   Cytidine + dGTP -> CMP + dGDP + H+  (cytosol)
   Genes: SCU_RS06520

13. cytidine kinase (dTTP:Cytidine), EC 2.7.1.48
   Cytidine + dTTP -> CMP + dTDP + H+  (cytosol)
   Genes: SCU_RS06520

14. uridine kinase (GTP:Uridine), EC 2.7.1.48
   GTP + Uridine -> GDP + H+ + UMP  (cytosol)
   Genes: SCU_RS06520

15. uridine kinase (ITP:Uridine), EC 2.7.1.48
   ITP(3-) + Uridine -> H+ + IDP(3-) + UMP  (cytosol)
   Genes: SCU_RS06520

16. uridine kinase (UTP:Uridine), EC 2.7.1.48
   Uridine + UTP -> H+ + UDP + UMP  (cytosol)
   Genes: SCU_RS06520

17. uridine kinase (dCTP:Uridine), EC 2.7.1.48
   dCTP + Uridine -> dCDP + H+ + UMP  (cytosol)
   Genes: SCU_RS06520

18. uridine kinase (dUTP:Uridine), EC 2.7.1.48
   dUTP + Uridine -> dUDP + H+ + UMP  (cytosol)
   Genes: SCU_RS06520

19. uridine kinase (dATP:Uridine), EC 2.7.1.48
   dATP + Uridine -> dADP + H+ + UMP  (cytosol)
   Genes: SCU_RS06520

20. uridine kinase (dGTP:Uridine), EC 2.7.1.48
   dGTP + Uridine -> dGDP + H+ + UMP  (cytosol)
   Genes: SCU_RS06520

21. uridine kinase (dTTP:Uridine), EC 2.7.1.48
   dTTP + Uridine -> dTDP + H+ + UMP  (cytosol)
   Genes: SCU_RS06520

22. yUMP synthetase, EC 4.2.1.70
   alpha-D-Ribose 5-phosphate + uracil <-> H2O + Pseudouridine 5-phosphate  (cytosol)
   Genes: ((SCU_RS04615 or SCU_RS16210) and SCU_RS09785) or unknown genes and SCU_RS10670 and SCU_RS11530 and unknown gene and SCU_RS05745)

Subsystem: Pyrimidine synthesis